Arginine and proline metabolism in Corynebacterium jeikeium (strain K411)
Subsystem of Path2Models BMID000000141918, a genome-scale metabolic model of Corynebacterium jeikeium (strain K411). It holds 36 reactions and 43 genes.
The model assigns no subsystems; reactions are grouped by the KEGG pathway of their KEGG reaction, so a group may be only a fragment of its pathway. Arrows are two-way because the pipeline did not curate directions.

1. 2-(Nomega-L-arginino)succinate arginine-lyase (fumarate-forming), EC 4.3.2.1
   L-argininium(1+) + fumarate(2-) <-> (N(omega)-L-arginino)succinate(1-)  (intracellular)
   Genes: jk0848 or MetaCyc_GJ8V_878_MONOMER

2. L-Citrulline:L-aspartate ligase (AMP-forming), EC 6.3.4.5
   H(+) + diphosphate(3-) + AMP + (N(omega)-L-arginino)succinate(1-) <-> L-citrulline zwitterion + ATP + L-aspartate(1-)  (intracellular)
   Genes: jk0847 or MetaCyc_GJ8V_877_MONOMER

3. Carbamoyl-phosphate:L-ornithine carbamoyltransferase, EC 2.1.3.3
   H(+) + L-citrulline zwitterion + phosphate <-> L-ornithinium(1+) + carbamoyl phosphate(2-)  (intracellular)
   Genes: jk0845 or MetaCyc_GJ8V_875_MONOMER

4. N2-Acetyl-L-ornithine:L-glutamate N-acetyltransferase, EC 2.3.1.35
   L-ornithinium(1+) + N-acetyl-L-glutamate(2-) <-> N(2)-acetyl-L-ornithine zwitterion + L-glutamate  (intracellular)
   Genes: jk0842 or MetaCyc_GJ8V_872_MONOMER

5. N2-Acetyl-L-ornithine:2-oxoglutarate aminotransferase, EC 2.6.1.11
   2-oxoglutarate + N(2)-acetyl-L-ornithine zwitterion <-> 2-acetamido-5-oxopentanoate + L-glutamate  (intracellular)
   Genes: jk0844 or MetaCyc_GJ8V_874_MONOMER

6. N-acetyl-L-glutamate-5-semialdehyde:NADP+ 5-oxidoreductase (phosphrylating), EC 1.2.1.38
   H(+) + N-acetyl-L-gamma-glutamyl phosphate(3-) + NADPH <-> 2-acetamido-5-oxopentanoate + NADP(+) + phosphate  (intracellular)
   Genes: jk0841 or MetaCyc_GJ8V_871_MONOMER

7. L-Glutamate:NADP+ oxidoreductase (deaminating), EC 1.4.1.13, 1.4.1.2, 1.4.1.3, 1.4.1.4
   H2O + NADP(+) + L-glutamate <-> H(+) + NH4(+) + 2-oxoglutarate + NADPH  (intracellular)
   Genes: jk1192 or jk0076 or jk0077 or MetaCyc_GJ8V_79_MONOMER or MetaCyc_GJ8V_80_MONOMER or MetaCyc_GJ8V_1234_MONOMER

8. L-glutamate:NAD+ oxidoreductase (deaminating), EC 1.4.1.2, 1.4.1.3, 1.4.1.4
   H2O + NAD(+) + L-glutamate <-> H(+) + NADH(2-) + NH4(+) + 2-oxoglutarate  (intracellular)
   Genes: jk1192 or jk0076 or jk0077

9. (S)-1-pyrroline-5-carboxylate:NAD+ oxidoreductase, EC 1.5.1.-, 1.5.1.12
   2 H2O + (S)-1-pyrroline-5-carboxylate + NAD(+) <-> H(+) + NADH(2-) + L-glutamate  (intracellular)
   Genes: jk0454 or MetaCyc_GJ8V_471_MONOMER

10. L-Glutamate:ammonia ligase (ADP-forming), EC 6.3.1.2
   H(+) + L-glutamine zwitterion + ADP + phosphate <-> NH4(+) + ATP + L-glutamate  (intracellular)
   Genes: jk0675 or jk0702

11. (S)-1-pyrroline-5-carboxylate:NADP+ oxidoreductase, EC 1.5.1.12
   2 H2O + (S)-1-pyrroline-5-carboxylate + NADP(+) <-> H(+) + NADPH + L-glutamate  (intracellular)
   Genes: jk0454

12. acetyl-CoA:L-glutamate N-acetyltransferase, EC 2.1.4.1, 2.3.1.1
   H(+) + CoA + N-acetyl-L-glutamate(2-) <-> acetyl-CoA(4-) + L-glutamate  (intracellular)
   Genes: jk0842 or MetaCyc_GJ8V_872_MONOMER

13. L-Glutamate 5-semialdehyde:NAD+ oxidoreductase, EC 1.5.1.12
   H2O + L-glutamic 5-semialdehyde zwitterion + NAD(+) <-> 2 H(+) + NADH(2-) + L-glutamate  (intracellular)
   Genes: jk0454

14. ATP:L-glutamate 5-phosphotransferase, EC 2.7.2.11
   ATP + L-glutamate <-> L-gamma-glutamyl phosphate(2-) + ADP  (intracellular)
   Genes: jk0563 or MetaCyc_GJ8V_588_MONOMER

15. L-glutamate-5-semialdehyde:NADP+ 5-oxidoreductase (phosphorylating), EC 1.2.1.41
   H(+) + L-gamma-glutamyl phosphate(2-) + NADPH <-> L-glutamic 5-semialdehyde zwitterion + NADP(+) + phosphate  (intracellular)
   Genes: jk0565 or MetaCyc_GJ8V_590_MONOMER

16. R03314
   H(+) + H2O + (S)-1-pyrroline-5-carboxylate <-> L-glutamic 5-semialdehyde zwitterion  (intracellular)

17. L-Proline:NADP+ 5-oxidoreductase, EC 1.5.1.2
   2 H(+) + (S)-1-pyrroline-5-carboxylate + NADPH <-> L-proline + NADP(+)  (intracellular)
   Genes: jk1906 or jk0454 or MetaCyc_GJ8V_1959_MONOMER

18. trans-4-Hydroxy-L-proline:NADP+ 5-oxidoreductase, EC 1.5.1.12, 1.5.1.2
   H(+) + H(+) + NADPH + 1-pyrroline-3-hydroxy-5-carboxylate <-> NADP(+) + trans-4-hydroxy-L-proline zwitterion  (intracellular)
   Genes: jk1906

19. trans-4-Hydroxy-L-proline:NAD+ 5-oxidoreductase, EC 1.5.1.12, 1.5.1.2
   H(+) + H(+) + NADH(2-) + 1-pyrroline-3-hydroxy-5-carboxylate <-> NAD(+) + trans-4-hydroxy-L-proline zwitterion  (intracellular)
   Genes: jk1906

20. trans-4-Hydroxy-L-proline:(acceptor) oxidoreductase, EC 1.5.-.-, 1.5.1.12, 1.5.99.8
   H(+) + FADH2 + 1-pyrroline-3-hydroxy-5-carboxylate <-> trans-4-hydroxy-L-proline zwitterion + FAD  (intracellular)
   Genes: jk1906

21. L-Proline:NAD+ 5-oxidoreductase, EC 1.5.1.2, 1.5.99.8
   H(+) + H(+) + NADH(2-) + (S)-1-pyrroline-5-carboxylate <-> L-proline + NAD(+)  (intracellular)
   Genes: jk1906 or jk0454

22. L-1-Pyrroline-3-hydroxy-5-carboxylate:NAD+ oxidoreductase, EC 1.5.1.-, 1.5.1.12
   2 H2O + NAD(+) + 1-pyrroline-3-hydroxy-5-carboxylate <-> H(+) + NADH(2-) + 4-hydroxy-L-glutamate(1-)  (intracellular)
   Genes: jk0454

23. L-1-Pyrroline-3-hydroxy-5-carboxylate:NADP+ oxidoreductase, EC 1.5.1.12
   2 H2O + NADP(+) + 1-pyrroline-3-hydroxy-5-carboxylate <-> H(+) + 4-hydroxy-L-glutamate(1-) + NADPH  (intracellular)
   Genes: jk0454

24. L-erythro-4-Hydroxyglutamate:NAD+ oxidoreductase, EC 1.5.1.12, 1.5.99.8
   H2O + L-4-hydroxyglutamate semialdehyde + NAD(+) <-> 2 H(+) + NADH(2-) + 4-hydroxy-L-glutamate(1-)  (intracellular)
   Genes: jk0454

25. 4-aminobutanal:NAD+ 1-oxidoreductase, EC 1.2.1.-, 1.2.1.19, 1.2.1.3
   H2O + 4-ammoniobutanal + NAD(+) <-> 2 H(+) + NADH(2-) + 4-aminobutanoate  (intracellular)
   Genes: jk0202

26. 4-Aminobutyraldehyde:NAD+ oxidoreductase, EC 1.2.1.3
   H2O + 4-ammoniobutanal + NADP(+) <-> 2 H(+) + 4-aminobutanoate + NADPH  (intracellular)
   Genes: jk0202

27. 4-Guanidinobutanoate amidinohydrolase, EC 3.5.3.7
   urea + 4-aminobutanoate <-> 4-guanidinobutanoic acid zwitterion + H2O  (intracellular)

28. 4-Guanidinobutanamide amidohydrolase, EC 3.5.1.4
   H2O + 4-guanidiniumylbutanamide(1+) <-> 4-guanidinobutanoic acid zwitterion + NH4(+)  (intracellular)
   Genes: jk0917 or MetaCyc_GJ8V_124_MONOMER or MetaCyc_GJ8V_951_MONOMER

29. L-ornithine ammonia-lyase (cyclizing; L-proline-forming), EC 4.3.1.12
   L-ornithinium(1+) <-> L-proline + NH4(+)  (intracellular)
   Genes: jk1979 or MetaCyc_GJ8V_2034_MONOMER

30. L-Glutamine amidohydrolase, EC 1.4.1.13, 1.4.7.1, 3.5.1.2, 3.5.1.38, 4.3.3.6, 6.3.5.4, 6.3.5.5
   H2O + L-glutamine zwitterion <-> NH4(+) + L-glutamate  (intracellular)
   Genes: jk0675 or jk0702 or MetaCyc_GJ8V_1095_MONOMER or MetaCyc_GJ8V_79_MONOMER or MetaCyc_GJ8V_80_MONOMER or MetaCyc_GJ8V_743_MONOMER or MetaCyc_GJ8V_1057_MONOMER or MetaCyc_GJ8V_1058_MONOMER

31. ATP:carbamate phosphotransferase, EC 2.7.2.2
   2 H(+) + carbamoyl phosphate(2-) + ADP <-> CO(2) + NH4(+) + ATP  (intracellular)

32. L-Arginine:oxygen 2-oxidoreductase (decarboxylating), EC 1.13.12.1
   dioxygen + L-argininium(1+) <-> CO(2) + H2O + 4-guanidiniumylbutanamide(1+)  (intracellular)

33. L-proline:(acceptor) oxidoreductase, EC 1.5.99.8
   H(+) + AH2 + (S)-1-pyrroline-5-carboxylate <-> L-proline + an oxidized electron acceptor  (intracellular)
   Genes: jk0454 or jk1906 or MetaCyc_GJ8V_471_MONOMER

34. N4-Acetylaminobutanal:NAD+ oxidoreductase, EC 1.2.1.3
   2 H(+) + NADH(2-) + 4-acetamidobutanoate <-> 4-acetamidobutanal + H2O + NAD(+)  (intracellular)
   Genes: jk0202 or MetaCyc_GJ8V_467_MONOMER or MetaCyc_GJ8V_208_MONOMER

35. N2-Acetyl-L-ornithine amidohydrolase, EC 3.5.1.14, 3.5.1.16
   H2O + N(2)-acetyl-L-ornithine zwitterion <-> L-ornithinium(1+) + acetate  (intracellular)
   Genes: jk0842 or MetaCyc_GJ8V_1894_MONOMER

36. ATP:N-acetyl-L-glutamate 5-phosphotransferase, EC 2.7.2.8
   ATP + N-acetyl-L-glutamate(2-) <-> N-acetyl-L-gamma-glutamyl phosphate(3-) + ADP  (intracellular)
   Genes: jk0843 or MetaCyc_GJ8V_873_MONOMER

Genes: jk0847, MetaCyc_GJ8V_877_MONOMER, jk0848, MetaCyc_GJ8V_878_MONOMER, jk1192, jk0076, jk0077, MetaCyc_GJ8V_79_MONOMER, MetaCyc_GJ8V_80_MONOMER, MetaCyc_GJ8V_1234_MONOMER, jk0675, jk0702, jk0454, MetaCyc_GJ8V_471_MONOMER, jk0845, MetaCyc_GJ8V_875_MONOMER, jk0842, MetaCyc_GJ8V_872_MONOMER, jk0843, MetaCyc_GJ8V_873_MONOMER, jk0841, MetaCyc_GJ8V_871_MONOMER, jk0844, MetaCyc_GJ8V_874_MONOMER, jk1906, MetaCyc_GJ8V_1959_MONOMER, jk0917, MetaCyc_GJ8V_124_MONOMER, MetaCyc_GJ8V_951_MONOMER, jk0563, MetaCyc_GJ8V_588_MONOMER, jk0565, MetaCyc_GJ8V_590_MONOMER, jk0202, MetaCyc_GJ8V_467_MONOMER, MetaCyc_GJ8V_208_MONOMER, jk1979, MetaCyc_GJ8V_2034_MONOMER, MetaCyc_GJ8V_1095_MONOMER, MetaCyc_GJ8V_743_MONOMER, MetaCyc_GJ8V_1057_MONOMER, MetaCyc_GJ8V_1058_MONOMER, MetaCyc_GJ8V_1894_MONOMER